Pathway: Mismatch repair - Campylobacter jejuni 32488
KEGG pathway cjz03430
Organism: Campylobacter jejuni 32488 (Prokaryotes > Bacteria > Campylobacterota > Campylobacter)
The steps and any description are KEGG's general ones. This genome's genes are matched to them by orthology.
Class: Genetic Information Processing > Replication and repair

Genes:
* M635_00970: DNA strand exchange inhibitor protein [K07456]
* M635_01210: ATP-dependent DNA helicase [K03657; EC 5.6.2.4]
* M635_08190: ATP-dependent DNA helicase [K03657; EC 5.6.2.4]
* M635_05925: exodeoxyribonuclease VII large subunit [K03601; EC 3.1.11.6]
* M635_00995: coiled-coil protein [K03602; EC 3.1.11.6]
* M635_04500: recombination protein RecJ [K07462; EC 3.1.-.-]
* M635_01060: single-stranded DNA-binding protein [K03111]
* M635_07920: DNA polymerase III subunit alpha [K02337; EC 2.7.7.7]
* M635_04365: DNA polymerase III subunit beta [K02338; EC 2.7.7.7]
* M635_01475: DNA polymerase III subunit gamma/tau [K02343; EC 2.7.7.7]
* M635_07500: DNA polymerase III subunit delta [K02340; EC 2.7.7.7]
* M635_07285: DNA polymerase III subunit delta' [K02341; EC 2.7.7.7]
* M635_06595: DNA polymerase III subunit epsilon [K02342; EC 2.7.7.7]
* M635_07295: NAD-dependent DNA ligase LigA [K01972; EC 6.5.1.2]
